IMP synthesis in an organism or community that the file does not name
Subsystem of Model Exported from COBRA Toolbox (emilpaulitz/PCM), a genome-scale metabolic model of an organism or community that the file does not name. It holds 7 reactions and 6 genes.

1. AICAR transformylase, EC 2.1.2.3
   10-Formyltetrahydrofolate + 5-amino-1-(5-phospho-D-ribosyl)imidazole-4-carboxamide + 11.551 prot_G00600 -> 5,6,7,8-Tetrahydrofolate + 5-Formamidoimidazole-4-carboxamide ribotide  (chloroplast)
   Genes: ATCol_0_2G39670

2. PRAM_GAR lygase, EC 6.3.4.13
   Adenosine 5-triphosphate + Glycine + 5-phospho-beta-D-ribosylaminium + 1.85925 prot_G00143 -> Adenosine 5-diphosphate + Orthophosphate + H+, proton + 5-phosphoribosylglycineamide  (chloroplast)
   Genes: ATCol_0_1G18420

3. MTHF_nfgar formyltransferase, EC 2.1.2.2
   10-Formyltetrahydrofolate + 5-phosphoribosylglycineamide + 0.186729 prot_G00234 -> H+, proton + 5,6,7,8-Tetrahydrofolate + 5-phosphoribosyl-formylglycinamide  (chloroplast)
   Genes: ATCol_0_1G37350

4. FGAM_L-glutamate amido-ligase, EC 6.3.5.3
   H2O, water + Adenosine 5-triphosphate + Glutamine + 5-phosphoribosyl-formylglycinamide + 713.928 prot_G00121 -> Adenosine 5-diphosphate + Orthophosphate + Glutamate + H+, proton + 5-phosphoribosyl-N-formyl glycineamidine  (chloroplast)
   Genes: ATCol_0_1G65180

5. 2-Formamido-5-phospo-ribosyl acetamide cyclo-ligase, EC 6.3.3.1
   Adenosine 5-triphosphate + 5-phosphoribosyl-N-formyl glycineamidine + 0.448643 prot_standard -> Adenosine 5-diphosphate + Orthophosphate + H+, proton + 5-Aminoimidazole ribonucleotide  (chloroplast)

6. PIMCAR carboxy-lyase, EC 4.1.1.21
   5-Aminoimidazole ribonucleotide + CO2, carbon dioxide + 0.209747 prot_G00501 -> H+, proton + 5-amino-1-(5-phosphonato-D-ribosyl)imidazolium-4-carboxylate  (chloroplast)
   Genes: ATCol_0_2G42190

7. SAICAR synthetase, EC 6.3.2.6
   Adenosine 5-triphosphate + Aspartate + 5-amino-1-(5-phosphonato-D-ribosyl)imidazolium-4-carboxylate + 0.138602 prot_G00671 -> Adenosine 5-diphosphate + Orthophosphate + 2 H+, proton + (2S)-2-[5-amino-1-(5-O-phosphonato-beta-D-ribosyl)imidazole-4-carboxamido]succinate  (chloroplast)
   Genes: ATCol_0_3G29520